One subsystem of AGORA2 Escherichia coli ATCC 8739, a genome-scale metabolic model of Escherichia coli ATCC 8739, version 2.01: 29 reactions and 46 genes.

- 2-Dehydro-3-deoxy-L-pentonate ⇌ glycolaldehyde + Pyruvate in the cytosol. 2-dehydro-3-deoxy-D-pentonate aldolase, encoded by WP_001198722.1.
- 2-Dehydro-3-deoxy-D-fuconate ⇌ (R)-lactaldehyde + Pyruvate in the cytosol. 2-Dehydro-3-deoxy-D-fuconate glycolaldehyde, encoded by WP_001198722.1.
- proton + (R)-lactaldehyde + Nicotinamide adenine dinucleotide - reduced ⇌ (R)-propane-1,2-diol + Nicotinamide adenine dinucleotide in the cytosol. lacaldehyde reductase (R-propane-1,2-diol forming) (EC 1.1.1.77), encoded by ECOLC_RS04885 or WP_000013604.1.
- D-ribulose 5-phosphate(2-) ⇌ D-Arabinose 5-phosphate in the cytosol. arabinose-5-phosphate isomerase (EC 5.3.1.13), encoded by ECOLC_RS02675 or ECOLC_RS04655.
- D-Arabinose + ATP ⇌ ADP + D-Arabinose 5-phosphate + proton in the cytosol. ATP:D-arabinose 5-phosphotransferase, encoded by ECOLC_RS00050 or WP_000127091.1.
- D-Altronate → 2-Dehydro-3-deoxy-D-gluconate + Water in the cytosol. altronate hydrolase (EC 4.2.1.7), encoded by ECOLC_RS03225 or WP_001199352.1.
- 2-Dehydro-3-deoxy-D-gluconate + ATP → 2-Dehydro-3-deoxy-D-gluconate 6-phosphate + ADP + proton in the cytosol. 2-dehydro-3-deoxygluconokinase (EC 2.7.1.178, 2.7.1.45), encoded by ECOLC_RS01000.
- 2-Dehydro-3-deoxy-D-gluconate + Nicotinamide adenine dinucleotide ⇌ 2,5-Diketo-3-deoxy-D-gluconate + proton + Nicotinamide adenine dinucleotide - reduced in the cytosol. 2-deoxy-D-gluconate 3-dehydrogenase, encoded by ECOLC_RS04660 or WP_000603502.1.
- L-arabinose ⇌ L-Ribulose in the cytosol. L-arabinose isomerase (EC 5.3.1.4), encoded by (WP_000151734.1 or ECOLC_RS19300) or (ECOLC_RS08515 or WP_001170683.1 or ECOLC_RS10835).
- 2-Deoxy-D-gluconate + Nicotinamide adenine dinucleotide ⇌ 3-Dehydro-2-deoxy-D-gluconate + proton + Nicotinamide adenine dinucleotide - reduced in the cytosol. 2-deoxy-D-gluconate 3-dehydrogenase, encoded by ECOLC_RS04660.
- D-ribose ⇌ D-ribulose in the cytosol. D ribose aldose ketose isomerase, encoded by ECOLC_RS12675.
- L-Galactono-1,4-lactone + O2 ⇌ L-ascorbate + Hydrogen peroxide + proton in the cytosol. L-Galactono-1,4-lactone:oxygen 3-oxidoreductase, encoded by WP_000853959.1.
- gamma-D-Galactonolactone + Water ⇌ D-Galactonate + proton in the cytosol. D-Galactono-1,4-lactone hydroxyacylhydrolase, encoded by WP_000635547.1.
- ATP + D-Galacturonate ⇌ ADP + D-Galacturonate 1-phosphate in the cytosol. ATP:D-galacturonate 1-phosphotransferase, encoded by WP_001295424.1.
- D-glucuronate ⇌ D-Fructuronate in the cytosol. glucuronate isomerase (D-glucuronate) (EC 5.3.1.12), encoded by ECOLC_RS03220 or WP_000187442.1.
- D-Mannonate + Nicotinamide adenine dinucleotide ⇌ D-Fructuronate + proton + Nicotinamide adenine dinucleotide - reduced in the cytosol. Mannonate oxidoreductase (EC 1.1.1.57), encoded by WP_000848223.1 or ECOLC_RS11345 or WP_000527806.1.
- D-Galacturonate ⇌ D-Tagaturonate in the cytosol. glucuronate isomerase (D-galacturonate) (EC 5.3.1.12), encoded by ECOLC_RS03220 or WP_000187442.1.
- D-Altronate + Nicotinamide adenine dinucleotide ⇌ proton + Nicotinamide adenine dinucleotide - reduced + D-Tagaturonate in the cytosol. tagaturonate reductase (EC 1.1.1.58), encoded by WP_000854624.1 or ECOLC_RS11455.
- 3-keto-L-gulonate-6-phosphate + proton → Carbon dioxide + L-Xylulose 5-phosphate in the cytosol. 3-keto-L-gulonate 6-phosphate decarboxylase (EC 4.1.1.85), encoded by ECOLC_RS20530.
- L-Ribulose 5-phosphate ⇌ L-Xylulose 5-phosphate in the cytosol. L-ribulose-5-phosphate 3-epimerase (EC 5.1.3.22, 5.-.-.-), encoded by 481805.6.1759_38.peg or 481805.6.356_38.peg.
- D-Mannonate → 2-Dehydro-3-deoxy-D-gluconate + Water in the cytosol. D-mannonate hydrolyase (EC 4.2.1.8), encoded by WP_000438590.1 or ECOLC_RS20125.
- ATP + D-ribulose 5-phosphate(2-) ⇌ ADP + proton + D-Ribulose 1,5-bisphosphate in the cytosol. ATP:D-ribulose-5-phosphate 1-phosphotransferase (EC 2.7.1.19), encoded by WP_001274680.1 or ECOLC_RS19695.
- L-Ribulose 5-phosphate ⇌ D-xylulose 5-phosphate(2-) in the cytosol. L-ribulose-phosphate 4-epimerase (EC 5.1.3.4), encoded by ECOLC_RS19305 or WP_000888666.1.
- ATP + L-xylulose ⇌ ADP + proton + L-Xylulose 1-phosphate in the cytosol. Rhamnulokinase (EC 2.7.1.5), encoded by WP_000144073.1 or ECOLC_RS22165.
- UDPglucose ⇌ Water + UDP-4-dehydro-6-deoxy-D-glucose in the cytosol. UDP-glucose 4,6-hydro-lyase (UDP-4-dehydro-6-deoxy-D-glucose-forming), encoded by ECOLC_RS20125 or WP_000438590.1.
- Water + 2 Nicotinamide adenine dinucleotide + UDPglucose ⇌ 3 proton + 2 Nicotinamide adenine dinucleotide - reduced + UDP-D-glucuronate in the cytosol. UDPglucoseNAD+ oxidoreductase (EC 1.1.1.22), encoded by WP_000704885.1 or ECOLC_RS08630.
- aldehydo-D-xylose ⇌ D-xylulose in the cytosol. xylose isomerase (EC 5.3.1.5), encoded by (WP_001149592.1 or ECOLC_RS00775) or (WP_000789986.1 or ECOLC_RS21530).
- 3-dehydro-L-gulonate + Nicotinamide adenine dinucleotide phosphate ⇌ (4R,5S)-4,5,6-trihydroxy-2,3-dioxohexanoate + proton + Nicotinamide adenine dinucleotide phosphate - reduced in the cytosol. 3-Dehydro-L-gulonate:NAD+ 2-oxidoreductase (EC 1.1.1.130), encoded by ECOLC_RS00720 or ECOLC_RS00720.
- (4R,5S)-4,5,6-trihydroxy-2,3-dioxohexanoate + proton + Nicotinamide adenine dinucleotide - reduced → 3-dehydro-L-gulonate + Nicotinamide adenine dinucleotide in the cytosol. 2,3 dioxo-L-gulonate reductase (EC 1.1.1.-), encoded by ECOLC_RS00720 or ECOLC_RS00720.

Genes: WP_001198722.1, ECOLC_RS00720, ECOLC_RS02675, ECOLC_RS04655, ECOLC_RS03225, WP_001199352.1, ECOLC_RS00050, WP_000127091.1, WP_000151734.1, ECOLC_RS19300, ECOLC_RS08515, WP_001170683.1, ECOLC_RS10835, ECOLC_RS01000, ECOLC_RS04660, WP_000603502.1, ECOLC_RS12675, WP_000853959.1, WP_000635547.1, WP_001295424.1, ECOLC_RS03220, WP_000187442.1, ECOLC_RS20530, ECOLC_RS04885, WP_000013604.1, WP_000848223.1, ECOLC_RS11345, WP_000527806.1, WP_000438590.1, ECOLC_RS20125, WP_001274680.1, ECOLC_RS19695, 481805.6.1759_38.peg, 481805.6.356_38.peg, ECOLC_RS19305, WP_000888666.1, WP_000144073.1, ECOLC_RS22165, WP_000854624.1, ECOLC_RS11455, WP_000704885.1, ECOLC_RS08630, WP_001149592.1, ECOLC_RS00775, WP_000789986.1, ECOLC_RS21530

Subsystem: Pentose and glucuronate interconversions